One subsystem of halo_metacyc_kegg (Halo-GEM), a genome-scale metabolic model of an organism that the file does not name: 6 reactions and 6 genes.

- ATP + L-aspartate => ADP + L-aspartyl-4-phosphate in the system. aspartokinase;aspartate kinase I;aspartate kinase II;aspartate kinase III (EC 2.7.2.4), encoded by TD01GL000741.
- L-aspartate 4-semialdehyde + NADP+ + phosphate <=> L-aspartyl-4-phosphate + NADPH + H+ in the system. aspartate-semialdehyde dehydrogenase;aspartate semialdehyde dehydrogenase;aspartate-beta-semialdehyde dehydrogenase (EC 1.2.1.11), encoded by TD01GL001630.
- L-aspartate 4-semialdehyde + pyruvate => (2S,4S)-4-hydroxy-2,3,4,5-tetrahydrodipicolinate + H+ + H2O in the system. 4-hydroxy-tetrahydrodipicolinate synthase;dihydrodipicolinate synthase (EC 4.3.3.7), encoded by TD01GL003087. PMID 20503968.
- (2S,4S)-4-hydroxy-2,3,4,5-tetrahydrodipicolinate + NADH-P-OR-NOP + H+ => (S)-2,3,4,5-tetrahydrodipicolinate + NAD(P)+ + H2O in the system. 4-hydroxy-tetrahydrodipicolinate reductase (EC 1.17.1.8), encoded by TD01GL000345. PMID 4378965.
- L,L-diaminopimelate <=> meso-diaminopimelate in the system. diaminopimelate epimerase (EC 5.1.1.7), encoded by TD01GL003702.
- meso-diaminopimelate + H+ => CO2 + L-lysine in the system. diaminopimelate decarboxylase (EC 4.1.1.20), encoded by TD01GL003703.

Genes: TD01GL000741, TD01GL003703, TD01GL000345, TD01GL003087, TD01GL003702, TD01GL001630

Subsystem: L-lysine biosynthesis VI